Gut microbiome atlas model msp_0026: Porphyrin and chlorophyll metabolism
Organism: Paraprevotella clara (metagenomic species pangenome msp_0026)
29 reactions.
The model file names no subsystems; reactions are grouped by the subsystem or pathway that their identifiers have in BiGG, VMH, KEGG or MetaCyc, so a group may be only a fragment of its pathway.

reaction | equation | compartment | EC | gene rule | PMID
rxn00029: 5-Aminolevulinate hydro-lyase(adding 5-aminolevulinate and | 2 5-Aminolevulinate => 2 H2O + H+ + Porphobilinogen | cytosol | 4.2.1.24 | - | -
rxn00060: Porphobilinogen ammonia-lyase (polymerizing) | H2O + 4 Porphobilinogen => 4 NH3 + Hydroxymethylbilane | cytosol | 2.5.1.61, 4.3.1.8 | - | -
rxn02264: Hydroxymethylbilane hydro-lyase(cyclizing) | Hydroxymethylbilane <=> H2O + UroporphyrinogenIII | cytosol | 4.2.1.75 | - | -
rxn02288: Uroporphyrinogen-III carboxy-lyase | 4 H+ + UroporphyrinogenIII <=> 4 CO2 + CoproporphyrinogenIII | cytosol | 4.1.1.37 | - | -
rxn04704: coproporphyrinogen-III:S-adenosyl-L-methionine | 2 S-Adenosyl-L-methionine + CoproporphyrinogenIII <=> 2 CO2 + 2 L-Methionine + ProtoporphyrinogenIX + 2 5'-Deoxyadenosine | cytosol | 1.3.99.22 | - | -
rxn02304: Protoporphyrinogen-IX:oxygen oxidoreductase | 3 O2 + 2 ProtoporphyrinogenIX => 6 H2O + 2 Protoporphyrin | cytosol | 1.3.3.4 | - | -
rxn00224: Protoporphyrin ferro-lyase | Protoporphyrin + Fe2+ => Heme + 2 H+ | cytosol | 4.99.1.1 | - | -
rxn02733: Mg-protoporphyrin IX magnesium-lyase | H2O + ATP + Mg + Protoporphyrin <=> ADP + Phosphate + 3 H+ + Mg-protoporphyrin IX | cytosol | 6.6.1.1 | - | -
rxn00056: Fe(II):oxygen oxidoreductase | O2 + 4 H+ + 4 Fe2+ => 2 H2O + 4 fe3 | cytosol | 1.16.3.1 | - | -
rxn02897: Nicotinate-nucleotide:dimethylbenzimidazole | Nicotinate ribonucleotide + Dimethylbenzimidazole <=> H+ + Niacin + alpha-Ribazole 5'-phosphate | cytosol | 2.4.2.21 | - | -
rxn03150: alpha-ribazole 5-phosphate phosphatase | H2O + alpha-Ribazole 5'-phosphate => Phosphate + H+ + alpha-Ribazole | cytosol | 3.1.3.73 | - | -
rxn03538: Adenosylcobalamin 5'-phosphate synthase | alpha-Ribazole + Adenosylcobinamide-GDP <=> GMP + Calomide | cytosol | 2.7.8.26 | - | -
rxn08194: cob(I)alamin adenosyltransferase | ATP + Cbl <=> Calomide + Triphosphate | cytosol | 2.5.1.17 | - | -
rxn03535: ATP:cob(I)yrinic acid-a,c-diamide Cobeta-adenosyltransferase | Triphosphate + Adenosyl cobyrinate diamide => ATP + Cob(I)yrinate diamide | cytosol | 2.5.1.17 | - | -
rxn05029: ATP:cobinamide Cobeta-adenosyltransferase | Triphosphate + Adenosyl cobinamide => ATP + Cobinamide | cytosol | 2.5.1.17 | - | -
rxn03384: Uroporphyrinogen I carboxy-lyase | 4 H+ + UroporphyrinogenI <=> 4 CO2 + CoproporphyrinogenI | cytosol | 4.1.1.37 | - | -
rxn03491: S-Adenosyl-L-methionine:1-precorrin-6Y C5,15-methyltransferase | 2 S-Adenosyl-L-methionine + Precorrin 6B <=> CO2 + 2 S-Adenosyl-homocysteine + 2 H+ + Precorrin 8 | cytosol | 2.1.1.132 | - | -
rxn03513: S-Adenosyl-L-methionine:precorrin-3B C17-methyltransferase | S-Adenosyl-L-methionine + Precorrin 3B <=> S-Adenosyl-homocysteine + 2 H+ + Precorrin 4 | cytosol | 2.1.1.131 | - | -
rxn03514: S-adenosyl-L-methionine:precorrin-4 C11 methyltransferase | S-Adenosyl-L-methionine + Precorrin 4 <=> S-Adenosyl-homocysteine + H+ + Precorrin 5 | cytosol | 2.1.1.133 | - | -
rxn04047: precorrin-3B C17-methyltransferase | S-Adenosyl-L-methionine + Cobalt-precorrin 3 <=> S-Adenosyl-homocysteine + H+ + Cobalt-precorrin 4 | cytosol | 2.1.1.131 | - | -
rxn04048: cobalt-precorrin-4 methyltransferase | S-Adenosyl-L-methionine + Cobalt-precorrin 4 <=> S-Adenosyl-homocysteine + Cobalt-precorrin 5 | cytosol | 2.1.1.133 | - | -
rxn03536: Adenosyl cobinamide kinase | ADP + H+ + Adenosyl cobinamide phosphate => ATP + Adenosyl cobinamide | cytosol | 2.7.1.156 | - | -
rxn03537: Adenosyl cobinamide phosphate guanyltransferase | GTP + H+ + Adenosyl cobinamide phosphate <=> PPi + Adenosylcobinamide-GDP | cytosol | 2.7.7.62 | - | -
rxn03540: adenosylcobyric acid synthase (glutamine-hydrolysing) | 4 H2O + 4 ATP + 4 L-Glutamine + Adenosyl cobyrinate diamide <=> 4 ADP + 4 Phosphate + 4 L-Glutamate + 4 H+ + Adenosylcobyric acid | cytosol | 6.3.5.10 | - | -
rxn06937: L-Glutamate:tRNA(Glu) ligase (AMP-forming) | ATP + L-Glutamate + H+ + tRNA-Glu => PPi + AMP + L-Glutamyl-tRNA-Glu | cytosol | 6.1.1.17, 6.1.1.24 | - | -
rxn04045: sirohydrochlorin cobalt-lyase | Cobalt-precorrin 2 => 2 H+ + Co2+ + Sirohydrochlorin | cytosol | 4.99.1.3 | - | -
rxn04385: L-threonine-O-3-phosphate carboxy-lyase | H+ + L-Threonine phosphate => CO2 + (R)-1-Aminopropan-2-yl phosphate | cytosol | 4.1.1.81 | - | -
rxn04413 | GDP + H+ + Adenosyl cobinamide phosphate => GTP + Adenosyl cobinamide | cytosol | 2.7.1.156 | - | -
rxn07586 | H+ + Acetaldehyde + Cobalt-precorrin 5B => H2O + Cobalt-precorrin 5 | cytosol | 3.7.1.12 | - | -